One subsystem of 1091045.3 (emmamglass/PATHGENN), a genome-scale metabolic model of Cutibacterium acnes subsp. defendens ATCC 11828: 81 reactions and 72 genes.
The model file names no subsystems; reactions are grouped by the subsystem or pathway that their identifiers have in BiGG, VMH, KEGG or MetaCyc, so a group may be only a fragment of its pathway.
Gene identifiers with a prefix, such as pser:ABRG53_2269, appear to be sequence matches in KEGG and can belong to other species.

1. Adenylate Cyclase, Nucleus, EC 4.6.1.1
   ATP → cAMP + PPi + H+  (cytosol)
   Genes: pser:ABRG53_2269 or bof:FQV39_14950 or mmic:RN08_1798 or fre:Franean1_6440 or lfs:HFV01_24045 or msl:Msil_1887 or emx:FKV68_21460 or aba:Acid345_2395

2. Guanylate Cyclase, Nucleus, EC 4.6.1.1, 4.6.1.2
   GTP → cGMP + PPi + H+  (cytosol)
   Genes: pser:ABRG53_2269 or bof:FQV39_14950 or mmic:RN08_1798 or fre:Franean1_6440 or lfs:HFV01_24045 or msl:Msil_1887 or emx:FKV68_21460 or aba:Acid345_2395

3. 2'-Deoxyguanosine 5'-diphosphate:oxidized-thioredoxin, EC 1.17.4.1
   GDP + trdrd ⇌ dGDP + H2O + trdox  (cytosol)
   Genes: pac:PPA2122 or pac:PPA2121 or nbv:T478_1341 or pad:TIIST44_09500

4. Dgmp Phosphotransferase, EC 2.7.4.12, 2.7.4.8
   dGMP + ATP + H+ ⇌ ADP + dGDP  (cytosol)
   Genes: pad:TIIST44_08680 or plak:A1s21155_03550

5. Dgdp Phosphotransferase, EC 2.7.4.6
   ATP + dGDP ⇌ ADP + dGTP  (cytosol)
   Genes: pac:PPA0823

6. 2'-Deoxyguanosine 5'-triphosphate diphosphohydrolase, EC 3.6.1.-, 3.6.1.19
   H2O + dGTP → PPi + 2 H+ + dGMP  (cytosol)
   Genes: pad:TIIST44_07480 or cst:CLOST_0588 or pac:PPA1673

7. 2'-Deoxyguanosine 5'-monophosphate phosphohydrolase, EC 3.1.3.5
   H2O + dGMP → Deoxyguanosine + Phosphate  (cytosol)
   Genes: bana:BARAN1_0251 or mick:B1A86_00001515 or orm:HTY61_18995 or pac:PPA2097 or cceu:CBR64_11345 or aez:C3E78_14010 or bln:Blon_2163 or pad:TIIST44_03175

8. dGTP triphosphohydrolase, EC 3.1.5.1
   H2O + dGTP ⇌ Triphosphate + Deoxyguanosine + H+  (cytosol)
   Genes: pad:TIIST44_09865

9. dATP:pyruvate O2-phosphotransferase, EC 2.7.1.40
   Phosphoenolpyruvate + H+ + dGDP ⇌ Pyruvate + dGTP  (cytosol)
   Genes: pad:TIIST44_10595

10. GTP:pyruvate 2-O-phosphotransferase, EC 2.7.1.40
   GDP + Phosphoenolpyruvate + H+ ⇌ Pyruvate + GTP  (cytosol)
   Genes: pad:TIIST44_10595

11. dATP:pyruvate 2-O-phosphotransferase, EC 2.7.1.40
   Phosphoenolpyruvate + H+ + dADP ⇌ Pyruvate + dATP  (cytosol)
   Genes: pad:TIIST44_10595

12. Dadp Phosphotransferase, EC 2.7.4.6
   ATP + dADP ⇌ ADP + dATP  (cytosol)
   Genes: pac:PPA0823

13. 2'-Deoxyadenosine 5'-diphosphate:oxidized-thioredoxin, EC 1.17.4.1
   ADP + trdrd ⇌ dADP + H2O + trdox  (cytosol)
   Genes: pac:PPA2122 or pac:PPA2121 or nbv:T478_1341 or pad:TIIST44_09500

14. Atp:Damp Phosphotransferase, EC 2.7.4.11, 2.7.4.3
   ATP + H+ + dAMP ⇌ ADP + dADP  (cytosol)
   Genes: pak:HMPREF0675_4889

15. 3.6.4.9-RXN, EC 3.6.1.15, 3.6.1.3, 3.6.1.5
   H2O + ATP → ADP + Phosphate + H+  (cytosol)
   Genes: cdrk:B9W14_13445 or pad:TIIST44_11005 or aaxa:NCTC10138_00241 or lfp:Y981_01885 or pad:TIIST44_04010

16. 1-(5'-Phosphoribosyl)-5-Amino-4-Imidazolecarboxamide:Pyrophosphate Phosphoribosyltransferase, EC 2.4.2.7
   5-Amino-4-imidazolecarboxyamide + PRPP → AICAR + PPi + H+  (cytosol)
   Genes: syf:Synpcc7942_2454 or pad:TIIST44_08815

17. 6-N-(1,2-Dicarboxyethyl)Amp Amp-Lyase, EC 4.3.2.2
   SAICAR ⇌ Fumarate + AICAR  (cytosol)
   Genes: pac:PPA1992

18. 6-N-(1,2-dicarboxyethyl)AMP AMP-lyase, EC 4.3.2.2
   Adenylosuccinate ⇌ AMP + Fumarate  (cytosol)
   Genes: pac:PPA1992

19. 10-Formyltetrahydrofolate:5'-phosphoribosyl-5-amino-4-, EC 2.1.2.3
   10-Formyltetrahydrofolate + AICAR ⇌ FAICAR + Tetrahydrofolate  (cytosol)
   Genes: pad:TIIST44_01555

20. Phosphoribosylglycinamide Formyltransferase, EC 2.1.2.2
   10-Formyltetrahydrofolate + GAR ⇌ H+ + Tetrahydrofolate + N-Formyl-GAR  (cytosol)
   Genes: pad:TIIST44_01560

21. Phosphoribosylformylglycinamidine Synthase, EC 6.3.5.3
   H2O + ATP + L-Glutamine + N-Formyl-GAR → 5'-Phosphoribosylformylglycinamidine + ADP + Phosphate + L-Glutamate + H+  (cytosol)
   Genes: opr:Ocepr_0685

22. Phosphoribosylformylglycinamidine Cyclo-Ligase, EC 6.3.3.1
   ATP + 5'-Phosphoribosylformylglycinamidine ⇌ ADP + Phosphate + H+ + AIR  (cytosol)
   Genes: pad:TIIST44_02625

23. 5-Amino-1-(5-Phospho-D-Ribosyl)Imidazole:Carbon-Dioxide Ligase (Adp-Forming), EC 6.3.4.18
   AIR + ATP + H2CO3 → 5-phosphoribosyl-5-carboxyaminoimidazole + ADP + Phosphate + 2 H+  (cytosol)
   Genes: pad:TIIST44_01330

24. IMP 1,2-hydrolase (decyclizing), EC 2.1.2.3, 3.5.4.10
   FAICAR → H2O + IMP  (cytosol)
   Genes: pad:TIIST44_01555

25. IMP dehydrogenase, EC 1.1.1.205
   IMP + H2O + NAD ⇌ XMP + NADH + H+  (cytosol)
   Genes: pad:TIIST44_10915 or pac:PPA1768 or pac:PPA1767

26. Gmp Synthetase, EC 6.3.4.1, 6.3.5.2
   ATP + NH3 + XMP → PPi + AMP + 3 H+ + GMP  (cytosol)
   Genes: pei:H9L10_09705 or pak:HMPREF0675_4821

27. Guanylate Kinase, EC 2.7.4.8
   ATP + H+ + GMP ⇌ ADP + GDP  (cytosol)
   Genes: pad:TIIST44_08680 or plak:A1s21155_03550

28. 5'-AMP nucleotidase, EC 3.1.3.5
   H2O + GMP ⇌ Guanosine + Phosphate  (cytosol)
   Genes: bana:BARAN1_0251 or mick:B1A86_00001515 or orm:HTY61_18995 or pac:PPA2097 or cceu:CBR64_11345 or aez:C3E78_14010 or bln:Blon_2163 or pad:TIIST44_03175

29. Guanosine ribohydrolase, EC 3.2.2.1
   H2O + Guanosine ⇌ Guanine + beta-D-Ribofuranose  (cytosol)
   Genes: pad:TIIST44_03075

30. Diphosphate 5-Phospho-Alpha-D-Ribosyltransferase, EC 2.4.2.22, 2.4.2.7, 2.4.2.8
   Guanine + PRPP → PPi + H+ + GMP  (cytosol)
   Genes: syf:Synpcc7942_2454 or pad:TIIST44_08815 or cpaf:C6V80_01395 or pad:TIIST44_05995

31. Deoxyguanosine:orthophosphate ribosyltransferase, EC 2.4.2.1, 2.4.2.4
   Guanine + deoxyribose-1-phosphate → Phosphate + Deoxyguanosine  (cytosol)
   Genes: pad:TIIST44_01430

32. Purine Nucleoside Phosphorylase, EC 2.4.2.1, 2.4.2.15
   Guanine + Ribose 1-phosphate → Phosphate + Guanosine  (cytosol)
   Genes: pad:TIIST44_01430

33. Guanine Deaminase, EC 3.5.4.3
   H2O + H+ + Guanine → NH3 + XAN  (cytosol)
   Genes: rru:Rru_A0650

34. Xmp:Pyrophosphate Phosphoribosyltransferase, EC 2.4.2.22, 2.4.2.8
   XAN + PRPP → PPi + H+ + XMP  (cytosol)
   Genes: cpaf:C6V80_01395 or pad:TIIST44_05995

35. GMP synthase, EC 6.3.5.2
   H2O + ATP + L-Glutamine + XMP → PPi + AMP + L-Glutamate + 3 H+ + GMP  (cytosol)
   Genes: pei:H9L10_09705 or pak:HMPREF0675_4821

36. Xanthosine 5'-Phosphate Phosphohydrolase, EC 3.1.3.5
   H2O + XMP → Xanthosine + Phosphate  (cytosol)
   Genes: bana:BARAN1_0251 or mick:B1A86_00001515 or orm:HTY61_18995 or pac:PPA2097 or cceu:CBR64_11345 or aez:C3E78_14010 or bln:Blon_2163 or pad:TIIST44_03175

37. RXN0-363, EC 3.2.2.1, 3.2.2.8
   H2O + Xanthosine ⇌ D-Ribose + XAN  (cytosol)
   Genes: pad:TIIST44_03075

38. Xanthosine:Orthophosphate Ribosyltransferase, EC 2.4.2.-, 2.4.2.1
   XAN + Ribose 1-phosphate → Phosphate + Xanthosine  (cytosol)
   Genes: pad:TIIST44_01430

39. Inosinase, EC 3.2.2.1, 3.2.2.2
   H2O + Inosine ⇌ HYXN + beta-D-Ribofuranose  (cytosol)
   Genes: pad:TIIST44_03075

40. Inosine:Phosphate Alpha-D-Ribosyltransferase, EC 2.4.2.1, 2.4.2.15
   HYXN + Ribose 1-phosphate → Phosphate + Inosine  (cytosol)
   Genes: pad:TIIST44_01430

41. 5'-AMP nucleotidase, EC 3.1.3.5, 3.1.3.99
   H2O + IMP ⇌ Inosine + Phosphate  (cytosol)
   Genes: bana:BARAN1_0251 or mick:B1A86_00001515 or orm:HTY61_18995 or pac:PPA2097 or cceu:CBR64_11345 or aez:C3E78_14010 or bln:Blon_2163 or pad:TIIST44_03175

42. Adenosine Deaminase, EC 3.5.4.4
   H2O + H+ + Adenosine ⇌ NH3 + Inosine  (cytosol)
   Genes: pad:TIIST44_04180

43. Deoxyinosine:orthophosphate ribosyltransferase, EC 2.4.2.1, 2.4.2.4
   HYXN + deoxyribose-1-phosphate → Deoxyinosine + Phosphate  (cytosol)
   Genes: pad:TIIST44_01430

44. Deoxyadenosine Aminohydrolase, EC 3.5.4.4
   H2O + H+ + Deoxyadenosine ⇌ NH3 + Deoxyinosine  (cytosol)
   Genes: pad:TIIST44_04180

45. Hypoxanthine Phosphoribosyltransferase, EC 2.4.2.8
   PRPP + HYXN → PPi + H+ + IMP  (cytosol)
   Genes: pad:TIIST44_05995

46. ADENYLOSUCCINATE-SYNTHASE-RXN, EC 6.3.4.4
   GTP + L-Aspartate + IMP → Phosphate + GDP + 2 H+ + Adenylosuccinate  (cytosol)
   Genes: pad:TIIST44_02750

47. N-Ribosyladenine Ribohydrolase, EC 3.2.2.1, 3.2.2.7
   H2O + Adenosine ⇌ Adenine + beta-D-Ribofuranose  (cytosol)
   Genes: pad:TIIST44_03075

48. ADENPRIBOSYLTRAN-RXN, EC 2.4.2.7, 2.4.2.8
   Adenine + PRPP → PPi + AMP + H+  (cytosol)
   Genes: syf:Synpcc7942_2454 or pad:TIIST44_08815 or pad:TIIST44_05995

49. Purine Nucleoside Phosphorylase, EC 2.4.2.1
   Phosphate + Adenosine ⇌ Adenine + Ribose 1-phosphate  (cytosol)
   Genes: pad:TIIST44_01430

50. Deoxyadenosine:orthophosphate ribosyltransferase, EC 2.4.2.1
   Adenine + deoxyribose-1-phosphate → Phosphate + Deoxyadenosine  (cytosol)
   Genes: pad:TIIST44_01430

51. P1,P4-Bis(5'-nucleosyl)-tetraphosphate nucleotidohydrolase, EC 3.6.1.17
   XppppX + H2O → XTP + H+ + XMP  (cytosol)
   Genes: tth:TT_C1859

52. XTP pyrophosphohydrolase, EC 3.6.1.-, 3.6.1.19, 3.6.1.66
   XTP + H2O → PPi + 2 H+ + XMP  (cytosol)
   Genes: pad:TIIST44_07480 or cst:CLOST_0588 or pac:PPA1673

53. Bis(5'-Nucleosyl)-Tetraphosphatase (Asymmetrical), EC 3.6.1.17
   GppppG + H2O → GTP + H+ + GMP  (cytosol)
   Genes: tth:TT_C1859

54. APS:ATP adenylyltransferase, EC 2.7.7.53
   APS + ATP → Sulfate + H+ + AppppA  (cytosol)
   Genes: pad:TIIST44_09245

55. P1,P4-Bis(5'-Adenosyl)-Tetraphosphate Adenylohydrolase, EC 3.6.1.17, 3.6.1.61
   AppppA + H2O ⇌ ATP + AMP + H+  (cytosol)
   Genes: tth:TT_C1859

56. ADP:ATP adenylyltransferase, EC 2.7.7.53
   ATP + ADP → Phosphate + H+ + AppppA  (cytosol)
   Genes: pad:TIIST44_09245

57. 5'-Nucleotidase, EC 3.1.3.5
   H2O + AMP → Adenosine + Phosphate  (cytosol)
   Genes: bana:BARAN1_0251 or mick:B1A86_00001515 or orm:HTY61_18995 or pac:PPA2097 or cceu:CBR64_11345 or aez:C3E78_14010 or bln:Blon_2163 or pad:TIIST44_03175

58. 2'-Deoxyadenosine 5'-monophosphate phosphohydrolase, EC 3.1.3.5
   dAMP + H2O → Deoxyadenosine + Phosphate  (cytosol)
   Genes: bana:BARAN1_0251 or mick:B1A86_00001515 or orm:HTY61_18995 or pac:PPA2097 or cceu:CBR64_11345 or aez:C3E78_14010 or bln:Blon_2163 or pad:TIIST44_03175

59. ATP:carbamate phosphotransferase, EC 2.7.2.2
   ADP + 2 H+ + Carbamoylphosphate → ATP + CO2 + NH3  (cytosol)
   Genes: pad:TIIST44_11540

60. Adenylokinase, EC 2.7.4.3
   ATP + AMP + H+ ⇌ 2 ADP  (cytosol)
   Genes: pak:HMPREF0675_4889

61. Sulfate Adenylyltransferase, EC 2.7.7.4
   PPi + APS → ATP + Sulfate  (cytosol)
   Genes: dvn:HQ394_03370 or rop:ROP_09870 or brk:CWS35_01960 or aol:S58_11700 or nio:NITINOP_1277

62. Adenylylsulfate Kinase, EC 2.7.1.25
   ATP + APS ⇌ 3-phosphoadenylylsulfate + ADP + H+  (cytosol)
   Genes: dvn:HQ394_03370 or rop:ROP_09870 or brk:CWS35_01960 or aol:S58_11700 or nio:NITINOP_1277

63. Adp-Ribose Pyrophosphatase, EC 3.6.1.-, 3.6.1.13, 3.6.1.21
   ADPribose + H2O → AMP + 2 H+ + ribose-5-phosphate  (cytosol)
   Genes: mta:Moth_1504

64. 2',3'-Cyclic GMP 3'-nucleotidohydrolase, EC 3.1.4.16
   2',3'-Cyclic GMP + H2O ⇌ Gp + H+  (cytosol)
   Genes: dge:Dgeo_0627 or pad:TIIST44_02155

65. 3'-nucleotidase (GMP), EC 3.1.3.6
   H2O + Gp → Phosphate + Guanosine  (cytosol)
   Genes: dge:Dgeo_0627 or pad:TIIST44_02155

66. 2',3'-Cyclic AMP 3'-nucleotidohydrolase, EC 3.1.4.16
   2',3'-Cyclic AMP + H2O ⇌ 3'-AMP + H+  (cytosol)
   Genes: dge:Dgeo_0627 or pad:TIIST44_02155

67. 3'-Adenosine monophosphate phosphohydrolase, EC 3.1.3.6
   H2O + 3'-AMP → Phosphate + Adenosine  (cytosol)
   Genes: dge:Dgeo_0627 or pad:TIIST44_02155

68. GTP diphosphohydrolase (diphosphate-forming), EC 3.6.1.19, 3.6.1.8
   H2O + GTP → PPi + 2 H+ + GMP  (cytosol)
   Genes: pad:TIIST44_07480 or cst:CLOST_0588 or pac:PPA1673

69. ATP:IDP phosphotransferase, EC 2.7.4.6
   ATP + IDP ⇌ ADP + ITP  (cytosol)
   Genes: pac:PPA0823

70. Inosine 5'-triphosphate pyrophosphohydrolase, EC 3.6.1.-, 3.6.1.19, 3.6.1.8
   H2O + ITP → PPi + 2 H+ + IMP  (cytosol)
   Genes: pad:TIIST44_07480 or cst:CLOST_0588 or pac:PPA1673

71. ATP:ADP phosphatransferase
   →
   Genes: pac:PPA0823 Closed in the default model.

72. Gdp Phosphotransferase, EC 2.7.4.6
   ATP + GDP ⇌ ADP + GTP  (cytosol)
   Genes: pac:PPA0823

73. Atp:Didp Phosphotransferase, EC 2.7.4.6
   dIDP + ATP ⇌ dITP + ADP  (cytosol)
   Genes: pac:PPA0823

74. 2'-Deoxyinosine-5'-triphosphate pyrophosphohydrolase, EC 3.6.1.-, 3.6.1.19
   dITP + H2O → dIMP + PPi + 2 H+  (cytosol)
   Genes: pad:TIIST44_07480 or cst:CLOST_0588 or pac:PPA1673

75. Gtp Diphosphokinase, EC 2.7.6.5
   ATP + GTP ⇌ AMP + 2 H+ + Guanosine 5'-triphosphate,3'-diphosphate  (cytosol)
   Genes: pad:TIIST44_08805

76. Guanosine-5'-Triphosphate,3'-Diphosphate Pyrophosphatase, EC 3.6.1.11, 3.6.1.40
   Guanosine 5'-triphosphate,3'-diphosphate + H2O → Guanosine 3',5'-bis(diphosphate) + Phosphate + H+  (cytosol)
   Genes: teh:GKE56_16120 or pad:TIIST44_07505

77. Guanosine-3',5'-bis(diphosphate) 3'-pyrophosphohydrolase, EC 3.1.7.2
   H2O + Guanosine 3',5'-bis(diphosphate) → PPi + GDP  (cytosol)
   Genes: pad:TIIST44_08805

78. Glutamine Ribosylpyrophosphate 5-Phosphate Amidotransferase, EC 2.4.2.14
   H2O + L-Glutamine + PRPP → PPi + L-Glutamate + H+ + 5-Phosphoribosylamine  (cytosol)
   Genes: pad:TIIST44_02630

79. Phosphoribosylglycinamide Synthetase, EC 6.3.4.13
   5-Phosphoribosylamine + ATP + Glycine → ADP + Phosphate + H+ + GAR  (cytosol)
   Genes: pad:TIIST44_02745

80. Phosphoribosylaminoimidazole-Succinocarboxamide Synthetase, EC 6.3.2.6
   5'-Phosphoribosyl-4-carboxy-5-aminoimidazole + ATP + L-Aspartate → ADP + Phosphate + 2 H+ + SAICAR  (cytosol)
   Genes: pra:PALO_01055

81. 5-carboxyamino-1-(5-phospho-D-ribosyl)imidazole carboxymutase, EC 5.4.99.18
   5'-Phosphoribosyl-4-carboxy-5-aminoimidazole → H+ + 5-phosphoribosyl-5-carboxyaminoimidazole  (cytosol)
   Genes: pac:PPA1701

Subsystem: Purine metabolism